A KEGG organism pathway
Organism: Pectobacterium parvum (Prokaryotes > Bacteria > Enterobacteria > Pectobacterium)
Projected from a reference pathway through KEGG orthologs, so not all of it need apply to this organism.

[Reaction sequence 1]
(1) D-Fructose 6-phosphate => D-Glucosamine 6-phosphate. L-Glutamine + D-Fructose 6-phosphate <=> L-Glutamate + D-Glucosamine 6-phosphate (R00768, EC 2.6.1.16). Catalysed by glutamine---fructose-6-phosphate transaminase (isomerizing): glmS (LOZ86_00625).
(2) D-Glucosamine 6-phosphate => alpha-D-Glucosamine 1-phosphate. alpha-D-Glucosamine 1-phosphate <=> D-Glucosamine 6-phosphate (R02060, EC 5.4.2.10). Catalysed by phosphoglucosamine mutase: glmM (LOZ86_04075).
(3) alpha-D-Glucosamine 1-phosphate => N-Acetyl-alpha-D-glucosamine 1-phosphate. Acetyl-CoA + alpha-D-Glucosamine 1-phosphate <=> CoA + N-Acetyl-alpha-D-glucosamine 1-phosphate (R05332, EC 2.3.1.157). Catalysed by bifunctional UDP-N-acetylglucosamine pyrophosphorylase / glucosamine-1-phosphate N-acetyltransferase: glmU (LOZ86_00630).
(4) N-Acetyl-alpha-D-glucosamine 1-phosphate => UDP-N-acetyl-alpha-D-glucosamine. UTP + N-Acetyl-alpha-D-glucosamine 1-phosphate <=> Diphosphate + UDP-N-acetyl-alpha-D-glucosamine (R00416, EC 2.7.7.23). Catalysed by bifunctional UDP-N-acetylglucosamine pyrophosphorylase / glucosamine-1-phosphate N-acetyltransferase: glmU.
(5) UDP-N-acetyl-alpha-D-glucosamine => UDP-N-acetyl-3-(1-carboxyvinyl)-D-glucosamine. Phosphoenolpyruvate + UDP-N-acetyl-alpha-D-glucosamine <=> UDP-N-acetyl-3-(1-carboxyvinyl)-D-glucosamine + Orthophosphate (R00660, EC 2.5.1.7). Catalysed by UDP-N-acetylglucosamine 1-carboxyvinyltransferase: murA (LOZ86_20405).
(6) UDP-N-acetyl-3-(1-carboxyvinyl)-D-glucosamine => UDP-N-acetylmuramate. UDP-N-acetylmuramate + NAD+ <=> UDP-N-acetyl-3-(1-carboxyvinyl)-D-glucosamine + NADH + H+ (R03191, EC 1.3.1.98). Catalysed by UDP-N-acetylmuramate dehydrogenase: murB (LOZ86_01910), LOZ86_07055. Alternatively: UDP-N-acetylmuramate + NADP+ <=> UDP-N-acetyl-3-(1-carboxyvinyl)-D-glucosamine + NADPH + H+ (R03192, EC 1.3.1.98). Catalysed by UDP-N-acetylmuramate dehydrogenase: murB, LOZ86_07055.

[Reaction sequence 2]
(1) Sedoheptulose 7-phosphate <=> D-glycero-beta-D-manno-Heptose 7-phosphate (R05645, EC 5.3.1.28). Catalysed by D-sedoheptulose 7-phosphate isomerase: lpcA (LOZ86_16090).
(2) D-glycero-beta-D-manno-Heptose 7-phosphate => D-glycero-beta-D-manno-Heptose 1,7-bisphosphate. ATP + D-glycero-beta-D-manno-Heptose 7-phosphate <=> ADP + D-glycero-beta-D-manno-Heptose 1,7-bisphosphate (R05646, EC 2.7.1.167). Catalysed by D-beta-D-heptose 7-phosphate kinase / D-beta-D-heptose 1-phosphate adenosyltransferase: hldE (LOZ86_04850).
(3) D-glycero-beta-D-manno-Heptose 1,7-bisphosphate => D-glycero-beta-D-manno-Heptose 1-phosphate. D-glycero-beta-D-manno-Heptose 1,7-bisphosphate + H2O <=> D-glycero-beta-D-manno-Heptose 1-phosphate + Orthophosphate (R05647, EC 3.1.3.82). Catalysed by D-glycero-D-manno-heptose 1,7-bisphosphate phosphatase: gmhB (LOZ86_05680).
(4) D-glycero-beta-D-manno-Heptose 1-phosphate => ADP-D-glycero-beta-D-manno-heptose. ATP + D-glycero-beta-D-manno-Heptose 1-phosphate <=> Diphosphate + ADP-D-glycero-beta-D-manno-heptose (R05644, EC 2.7.7.70). Catalysed by D-beta-D-heptose 7-phosphate kinase / D-beta-D-heptose 1-phosphate adenosyltransferase: hldE.
(5) ADP-D-glycero-beta-D-manno-heptose <=> ADP-L-glycero-beta-D-manno-heptose (R05176, EC 5.1.3.20). Catalysed by ADP-L-glycero-D-manno-heptose 6-epimerase: rfaD (LOZ86_01670).

[Reaction sequence 3]
(1) D-Ribulose 5-phosphate => D-Arabinose 5-phosphate. D-Arabinose 5-phosphate <=> D-Ribulose 5-phosphate (R01530, EC 5.3.1.13). Catalysed by arabinose-5-phosphate isomerase: kdsD (LOZ86_20445).
(2) D-Arabinose 5-phosphate => 3-Deoxy-D-manno-octulosonate 8-phosphate. 3-Deoxy-D-manno-octulosonate 8-phosphate + Orthophosphate <=> Phosphoenolpyruvate + D-Arabinose 5-phosphate + H2O (R03254, EC 2.5.1.55). Catalysed by 2-dehydro-3-deoxyphosphooctonate aldolase (KDO 8-P synthase): kdsA (LOZ86_09970).
(3) 3-Deoxy-D-manno-octulosonate 8-phosphate => 3-Deoxy-D-manno-octulosonate. 3-Deoxy-D-manno-octulosonate 8-phosphate + H2O <=> 3-Deoxy-D-manno-octulosonate + Orthophosphate (R03350, EC 3.1.3.45). Catalysed by 3-deoxy-D-manno-octulosonate 8-phosphate phosphatase (KDO 8-P phosphatase): kdsC (LOZ86_20450).
(4) 3-Deoxy-D-manno-octulosonate => CMP-3-deoxy-D-manno-octulosonate. CTP + 3-Deoxy-D-manno-octulosonate <=> Diphosphate + CMP-3-deoxy-D-manno-octulosonate (R03351, EC 2.7.7.38). Catalysed by 3-deoxy-manno-octulosonate cytidylyltransferase (CMP-KDO synthetase): kdsB (LOZ86_12510).

[Reaction sequence 4]
(1) UDP-glucose => UDP-glucuronate. UDP-glucose + H2O + 2 NAD+ <=> UDP-glucuronate + 2 NADH + 2 H+ (R00286, EC 1.1.1.22). Catalysed by UDPglucose 6-dehydrogenase: LOZ86_14675.
(2) UDP-glucuronate => UDP-L-Ara4O. UDP-glucuronate + NAD+ <=> UDP-L-Ara4O + CO2 + NADH + H+ (R07658, EC 1.1.1.305). Catalysed by UDP-4-amino-4-deoxy-L-arabinose formyltransferase / UDP-glucuronic acid dehydrogenase (UDP-4-keto-hexauronic acid decarboxylating): arnA (LOZ86_14660).
(3) UDP-L-Ara4O => UDP-L-Ara4N. UDP-L-Ara4O + L-Glutamate <=> UDP-L-Ara4N + 2-Oxoglutarate (R07659, EC 2.6.1.87). Catalysed by UDP-4-amino-4-deoxy-L-arabinose-oxoglutarate aminotransferase: arnB (LOZ86_14670).
(4) UDP-L-Ara4N => UDP-L-Ara4FN. 10-Formyltetrahydrofolate + UDP-L-Ara4N <=> Tetrahydrofolate + UDP-L-Ara4FN (R07660, EC 2.1.2.13). Catalysed by UDP-4-amino-4-deoxy-L-arabinose formyltransferase / UDP-glucuronic acid dehydrogenase (UDP-4-keto-hexauronic acid decarboxylating): arnA.
(5) UDP-L-Ara4FN => Undecaprenyl phosphate alpha-L-Ara4FN. UDP-L-Ara4FN + di-trans,poly-cis-Undecaprenyl phosphate <=> Undecaprenyl phosphate alpha-L-Ara4FN + UDP (R07661, EC 2.4.2.53). Catalysed by undecaprenyl-phosphate 4-deoxy-4-formamido-L-arabinose transferase: arnC (LOZ86_14665).
(6) Undecaprenyl phosphate alpha-L-Ara4FN => Undecaprenyl phosphate alpha-L-Ara4N. Undecaprenyl phosphate alpha-L-Ara4FN + H2O <=> Undecaprenyl phosphate alpha-L-Ara4N + Formate (R07662, EC 3.5.1.-). Catalysed by undecaprenyl phosphate-alpha-L-ara4FN deformylase: LOZ86_14655.

[Reaction sequence 5]
(1) D-Glucose 1-phosphate => dTDP-glucose. dTTP + D-Glucose 1-phosphate <=> Diphosphate + dTDP-glucose (R02328, EC 2.7.7.24). Catalysed by glucose-1-phosphate thymidylyltransferase: rfbA (LOZ86_07120).
(2) dTDP-glucose => dTDP-4-oxo-6-deoxy-D-glucose. dTDP-glucose <=> dTDP-4-oxo-6-deoxy-D-glucose + H2O (R06513, EC 4.2.1.46). Catalysed by dTDP-glucose 4,6-dehydratase: rffG (LOZ86_02270).
(3) dTDP-4-oxo-6-deoxy-D-glucose <=> dTDP-4-dehydro-beta-L-rhamnose (R06514, EC 5.1.3.13). Catalysed by dTDP-4-dehydrorhamnose 3,5-epimerase: rfbC (LOZ86_07115).
(4) dTDP-4-dehydro-beta-L-rhamnose => dTDP-L-rhamnose. dTDP-L-rhamnose + NADP+ <=> dTDP-4-dehydro-beta-L-rhamnose + NADPH + H+ (R02777, EC 1.1.1.133). Catalysed by dTDP-4-dehydrorhamnose reductase: rfbD (LOZ86_07110).

[Reaction sequence 6]
(1) D-Glucose 1-phosphate => dTDP-glucose. Reaction R02328 (rfbA), as in step 1 of reaction sequence 5.
(2) dTDP-glucose => dTDP-4-oxo-6-deoxy-D-glucose. Reaction R06513 (rffG), as in step 2 of reaction sequence 5.
(3) dTDP-4-oxo-6-deoxy-D-glucose => dTDP-4-amino-4,6-dideoxy-D-galactose. dTDP-4-amino-4,6-dideoxy-D-galactose + 2-Oxoglutarate <=> dTDP-4-oxo-6-deoxy-D-glucose + L-Glutamate (R04438, EC 2.6.1.59). Catalysed by dTDP-4-amino-4,6-dideoxygalactose transaminase: rffA (LOZ86_02280).
(4) dTDP-4-amino-4,6-dideoxy-D-galactose => dTDP-4-acetamido-4,6-dideoxy-alpha-D-galactose. Acetyl-CoA + dTDP-4-amino-4,6-dideoxy-D-galactose <=> CoA + dTDP-4-acetamido-4,6-dideoxy-alpha-D-galactose (R10142, EC 2.3.1.210). Catalysed by dTDP-4-amino-4,6-dideoxy-D-galactose acyltransferase: wecD (LOZ86_02275).

[Reaction sequence 7]
(1) alpha-D-Glucose => alpha-D-Glucose 6-phosphate. ATP + alpha-D-Glucose <=> ADP + alpha-D-Glucose 6-phosphate (R01786, EC 2.7.1.2). Catalysed by glucokinase: glk (LOZ86_06940).
(2) alpha-D-Glucose 6-phosphate => D-Glucose 1-phosphate. D-Glucose 1-phosphate <=> alpha-D-Glucose 6-phosphate (R00959, EC 5.4.2.2). Catalysed by phosphoglucomutase: pgm (LOZ86_06635).
(3) D-Glucose 1-phosphate => UDP-glucose. UTP + D-Glucose 1-phosphate <=> Diphosphate + UDP-glucose (R00289, EC 2.7.7.9). Catalysed by UTP--glucose-1-phosphate uridylyltransferase: LOZ86_07125, galU (LOZ86_10255).

[Reaction sequence 8]
(1) alpha-D-Galactose => alpha-D-Galactose 1-phosphate. ATP + alpha-D-Galactose <=> ADP + alpha-D-Galactose 1-phosphate (R01092, EC 2.7.1.6). Catalysed by galactokinase: galK (LOZ86_14800).
(2) alpha-D-Galactose 1-phosphate => UDP-alpha-D-galactose. UDP-glucose + alpha-D-Galactose 1-phosphate <=> D-Glucose 1-phosphate + UDP-alpha-D-galactose (R00955, EC 2.7.7.12). Catalysed by UDPglucose--hexose-1-phosphate uridylyltransferase: galT (LOZ86_14805).

[Reaction sequence 9]
(1) UDP-N-acetyl-alpha-D-glucosamine <=> UDP-N-acetyl-D-mannosamine (R00420, EC 5.1.3.14). Catalysed by UDP-N-acetylglucosamine 2-epimerase (non-hydrolysing): wecB (LOZ86_02260).
(2) UDP-N-acetyl-D-mannosamine => UDP-N-acetyl-D-mannosaminouronate. UDP-N-acetyl-D-mannosamine + 2 NAD+ + H2O <=> UDP-N-acetyl-D-mannosaminouronate + 2 NADH + 2 H+ (R03317, EC 1.1.1.336). Catalysed by UDP-N-acetyl-D-mannosaminuronic acid dehydrogenase: wecC (LOZ86_02265).

[Reaction sequence 10 (genes listed for only part of it)]
(1) Sedoheptulose 7-phosphate <=> D-glycero-alpha-D-manno-Heptose 7-phosphate (R09769, EC 5.3.1.28). Catalysed by D-sedoheptulose 7-phosphate isomerase: lpcA.
(2) D-glycero-alpha-D-manno-Heptose 7-phosphate => D-glycero-alpha-D-manno-Heptose 1,7-bisphosphate. Reaction R09770. No gene is listed for this step.
(3) D-glycero-alpha-D-manno-Heptose 1,7-bisphosphate => D-glycero-alpha-D-manno-Heptose 1-phosphate. D-glycero-alpha-D-manno-Heptose 1,7-bisphosphate + H2O <=> D-glycero-alpha-D-manno-Heptose 1-phosphate + Orthophosphate (R09771, EC 3.1.3.83). Catalysed by D-glycero-D-manno-heptose 1,7-bisphosphate phosphatase: gmhB.
(4) D-glycero-alpha-D-manno-Heptose 1-phosphate => GDP-D-glycero-alpha-D-manno-heptose. Reaction R09772. No gene is listed for this step.

[Further reactions]
N-Acetyl-D-mannosamine 6-phosphate => N-Acetylneuraminate 9-phosphate. N-Acetylneuraminate 9-phosphate + Orthophosphate <=> N-Acetyl-D-mannosamine 6-phosphate + Phosphoenolpyruvate + H2O (R04435, EC 2.5.1.56). Catalysed by N-acetylneuraminate synthase: LOZ86_01605.
UDP-N-acetyl-alpha-D-glucosamine => UDP-N-acetyl-2-amino-2-deoxy-D-glucuronate. UDP-N-acetyl-alpha-D-glucosamine + 2 NAD+ + H2O <=> UDP-N-acetyl-2-amino-2-deoxy-D-glucuronate + 2 NADH + 2 H+ (R00421, EC 1.1.1.136). Catalysed by UDP-N-acetyl-D-glucosamine dehydrogenase: LOZ86_18720.
D-Fructose 6-phosphate <=> D-Mannose 6-phosphate. D-Mannose 6-phosphate <=> D-Fructose 6-phosphate (R00772, EC 5.3.1.8). Catalysed by mannose-6-phosphate isomerase: manA (LOZ86_10855).
1,6-Anhydro-N-acetyl-beta-muramate => N-Acetylmuramic acid 6-phosphate. ATP + 1,6-Anhydro-N-acetyl-beta-muramate + H2O <=> ADP + N-Acetylmuramic acid 6-phosphate (R12755, EC 2.7.1.170). Catalysed by anhydro-N-acetylmuramic acid kinase: anmK (LOZ86_11985).
N-Acetyl-D-mannosamine => N-Acetylneuraminate. N-Acetylneuraminate + Orthophosphate <=> N-Acetyl-D-mannosamine + Phosphoenolpyruvate + H2O (R01804, EC 2.5.1.56). Catalysed by N-acetylneuraminate synthase: LOZ86_01605.
N-Acetyl-D-glucosamine => N-Acetyl-D-glucosamine 6-phosphate. ATP + N-Acetyl-D-glucosamine <=> ADP + N-Acetyl-D-glucosamine 6-phosphate (R01201, EC 2.7.1.59). Catalysed by N-acetylglucosamine kinase: nagK (LOZ86_09200).
UDP-glucose <=> UDP-alpha-D-galactose (R00291, EC 5.1.3.2). Catalysed by UDP-glucose 4-epimerase: galE (LOZ86_06880), LOZ86_18685.
D-Glucose 1-phosphate => ADP-glucose. ATP + D-Glucose 1-phosphate <=> Diphosphate + ADP-glucose (R00948, EC 2.7.7.27). Catalysed by glucose-1-phosphate adenylyltransferase: glgC (LOZ86_02665).
alpha-D-Glucose 6-phosphate <=> D-Fructose 6-phosphate (R13199, EC 5.3.1.9). Catalysed by glucose-6-phosphate isomerase: pgi (LOZ86_03530).
D-Fructose => D-Fructose 6-phosphate. ATP + D-Fructose <=> ADP + D-Fructose 6-phosphate (R00760, EC 2.7.1.4). Catalysed by fructokinase: mak (LOZ86_15805), LOZ86_19975.

Name of this pathway: Biosynthesis of nucleotide sugars - Pectobacterium parvum
KEGG pathway ppav01250
Class: Pathway map

[Modules complete in this genome]
CMP-KDO biosynthesis, ribulose-5P => CMP-KDO (M00063)
ADP-LDmanHep biosynthesis, sedoheptulose-7P => ADP-LDmanHep (M00064)
UDP-Glc biosynthesis, Glc => UDP-Glc (M00549)
Und-P-alpha-L-Ara4N biosynthesis, UDP-Glc => UDP-L-Ara4FN => Und-P-alpha-L-Ara4N (M00761)
UDP-Gal biosynthesis, Gal => UDP-Gal (M00554)
dTDP-L-Rha biosynthesis, Glc-1P => dTDP-L-Rha (M00793)
UDP-GlcNAc biosynthesis, prokaryotes, Fru-6P => UDP-GlcNAc (M00909)
UDP-MurNAc biosynthesis, Fru-6P => UDP-MurNAc (M00995)
UDP-ManNAcA biosynthesis, UDP-GlcNAc => UDP-ManNAcA (M01014)
dTDP-D-Fuc4NAc biosynthesis, Glc-1P => dTDP-D-Fuc4NAc (M01025)
